One subsystem of AGORA2 Enterococcus faecium E1050, a genome-scale metabolic model of Enterococcus faecium E1050, version 2.01: 11 reactions and 12 genes.

1. N-Acetylglucosamine Kinase, EC 2.7.1.59
   N-acetyl-D-glucosamine + ATP → N-acetyl-D-glucosamine 6-phosphate(2-) + ADP + proton  (cytosol)
   Rhea 17420; KEGG R01201; MetaNetX MNXR95249

2. N-Acetylglucosamine-6-Phosphate Deacetylase, EC 3.5.1.25
   N-acetyl-D-glucosamine 6-phosphate(2-) + Water → Acetate + D-Glucosamine 6-phosphate  (cytosol)
   Genes: OGQ_RS10780
   Rhea 22939; KEGG R02059; MetaNetX MNXR95528

3. Glucosamine-6-Phosphate Deaminase, EC 3.5.99.6
   D-Glucosamine 6-phosphate + Water → D-Fructose 6-phosphate + Ammonium  (cytosol)
   Genes: OGQ_RS14260
   Rhea 12175; KEGG R00765; MetaNetX MNXR99905

4. Glutamine-Fructose-6-Phosphate Transaminase, EC 2.6.1.16
   D-Fructose 6-phosphate + L-glutamine → D-Glucosamine 6-phosphate + L-glutamate  (cytosol)
   Genes: 1138889.3.1040.peg
   MetaNetX MNXR100107

5. N-acetylmannosamine 6-phosphate epimerase, EC 5.1.3.9
   N-acetyl-D-mannosamine 6-phosphate(2-) ⇌ N-acetyl-D-glucosamine 6-phosphate(2-)  (cytosol)
   Genes: OGQ_RS07775 or OGQ_RS09410
   MetaNetX MNXR81674

6. N-Acetyl-D-Mannosamine Kinase, EC 2.7.1.60
   N-acetyl-D-mannosamine + ATP → N-acetyl-D-mannosamine 6-phosphate(2-) + ADP + proton  (cytosol)
   Genes: OGQ_RS06955
   Rhea 25256; KEGG R02705; MetaNetX MNXR95805

7. UDP-N-Acetylglucosamine Diphosphorylase, EC 2.7.7.23
   N-Acetyl-D-glucosamine 1-phosphate + proton + UTP → Diphosphate + UDP-N-acetyl-alpha-D-glucosamine(2-)  (cytosol)
   Genes: 1138889.3.2446_5_4.peg
   MetaNetX MNXR105033

8. UDP-N-acetylglucosamine 2-epimerase, EC 5.1.3.14
   UDP-N-acetyl-alpha-D-glucosamine(2-) ⇌ UDP-N-acetyl-D-mannosamine  (cytosol)
   MetaNetX MNXR55976

9. beta-1,4-N-acetylmannosaminyltransferase, EC 2.4.1.187
   UDP-N-acetyl-D-mannosamine + Undecaprenyl diphospho N-acetyl-glucosamine ⇌ N-Acetyl-beta-D-mannosaminyl-1,4-N-acetyl-D- glucosaminyldiphosphoundecaprenol + proton + UDP  (cytosol)
   MetaNetX MNXR71097

10. UDP-N-Acetylglucosamine 4-Epimerase, EC 5.1.3.7
   UDP-N-acetyl-alpha-D-glucosamine(2-) ⇌ UDP-N-acetyl-D-galactosamine(2-)  (cytosol)
   Genes: OGQ_RS12180 or OGQ_RS07320 or OGQ_RS08075
   MetaNetX MNXR55978

11. UDP-N-acetylglucosamine 1-carboxyvinyltransferase (EC 2.5.1.7)
   Phosphoenolpyruvate + UDP-N-acetyl-alpha-D-glucosamine(2-) ⇌ hydrogenphosphate + UDP-N-acetyl-3-O-(1-carboxyvinyl)-D-glucosamine  (cytosol)
   Genes: OGQ_RS13105 or OGQ_RS06935
   MetaNetX MNXR55980

Subsystem: Aminosugar metabolism